One subsystem of 1952454.0 (lanl/friendlyNets), a genome-scale metabolic model of Prevotellaceae bacterium UBA1633: 17 reactions and 11 genes.
The model file names no subsystems; reactions are grouped by the subsystem or pathway that their identifiers have in BiGG, VMH, KEGG or MetaCyc, so a group may be only a fragment of its pathway.

- L-Glutamate + ATP => L-Glutamyl 5-phosphate + ADP in the cytosol. ATP:L-glutamate 5-phosphotransferase (EC 2.7.2.11), encoded by MCI7776122.1.
- NADPH + H+ + L-Glutamyl 5-phosphate => L-Glutamate5-semialdehyde + NADP + Phosphate in the cytosol. L-glutamate-5-semialdehyde:NADP+ 5-oxidoreductase (phosphorylating) (EC 1.2.1.41), encoded by MCI7776123.1.
- L-Glutamate5-semialdehyde => H2O + H+ + 1-Pyrroline-5-carboxylate in the cytosol. L-glutamate 5-semialdehyde dehydratase (spontaneous), no gene assigned.
- NADP + L-Proline <=> 1-Pyrroline-5-carboxylate + NADPH + 2 H+ in the cytosol. L-Proline:NADP+ 5-oxidoreductase (EC 1.5.1.2), encoded by MCI7776121.1.
- NAD + L-Proline <=> NADH + 2 H+ + 1-Pyrroline-5-carboxylate in the cytosol. L-Proline:NAD+ 5-oxidoreductase (EC 1.5.1.2), encoded by MCI7776121.1.
- L-Glutamate + L-Glutamate5-semialdehyde => 2-Oxoglutarate + Ornithine in the cytosol. L-Ornithine:2-oxo-acid aminotransferase (EC 2.6.1.13), no gene assigned.
- Ornithine + H+ => CO2 + Putrescine in the cytosol. L-ornithine carboxy-lyase (putrescine-forming) (EC 4.1.1.17), no gene assigned.
- NADPH + H+ + Putrescine + L-Aspartate4-semialdehyde <=> (2S)-2-amino-5-[(3-aminopropyl)amino]pentanoate + H2O + NADP in the cytosol. carboxyspermidine:NADP+ oxidoreductase (EC 1.5.1.-, 1.5.1.43), encoded by MCI7776427.1.
- H+ + (2S)-2-amino-5-[(3-aminopropyl)amino]pentanoate => CO2 + Spermidine in the cytosol. carboxyspermidine carboxy-lyase (spermidine-forming) (EC 4.1.1.-, 4.1.1.96), no gene assigned.
- Acetyl-CoA + L-Glutamate => N-Acetyl-L-glutamate + CoA + H+ in the cytosol. Acetyl-CoA:L-glutamate N-acetyltransferase (EC 2.3.1.1), encoded by MCI7777580.1.
- Carbamoylphosphate + N2-Succinyl-L-ornithine + H+ => N-Succinyl-L-citrulline + Phosphate in the cytosol. carbamoyl-phosphate:N2-succinyl-L-ornithine carbamoyltransferase (EC 2.1.3.11), encoded by MCI7776124.1.
- L-Arginine + H+ => Agmatine + CO2 in the cytosol. L-arginine carboxy-lyase (agmatine-forming) (EC 4.1.1.19), encoded by MCI7776821.1.
- H2O + Agmatine => NH3 + N-Carbamoylputrescine in the cytosol. Agmatine iminohydrolase (EC 3.5.3.12), encoded by MCI7777818.1.
- N-Carbamoylputrescine + H2O + 2 H+ => Putrescine + CO2 + NH3 in the cytosol. N-Carbamoylputrescine amidohydrolase (EC 3.5.1.53), encoded by MCI7777817.1.
- 4-Aminobutanal + H2O + NADP => GABA + NADPH + 2 H+ in the cytosol. 4-Aminobutyraldehyde:NAD+ oxidoreductase (EC 1.2.1.3), encoded by MCI7777298.1.
- H2O + NAD + 4-Aminobutanal => NADH + 2 H+ + GABA in the cytosol. 4-aminobutanal:NAD+ 1-oxidoreductase (EC 1.2.1.-, 1.2.1.19, 1.2.1.3), encoded by MCI7777298.1.
- n-acetylglutamyl-phosphate + NADPH + H+ => 2-Acetamido-5-oxopentanoate + NADP + Phosphate in the cytosol. N-acetyl-L-glutamate-5-semialdehyde:NADP+ 5-oxidoreductase (phosphrylating) (EC 1.2.1.38), encoded by MCI7776755.1.

Subsystem: Arginine and proline metabolism